Purine synthesis in Fusobacterium necrophorum subsp funduliforme ATCC 51357
Subsystem of AGORA2 Fusobacterium necrophorum subsp funduliforme ATCC 51357, a genome-scale metabolic model of Fusobacterium necrophorum subsp funduliforme ATCC 51357, version 2.01. It holds 11 reactions and 11 genes.

reaction | equation | compartment | EC | gene rule | PMID
adenylsuccinate lyase | N6-(1,2-Dicarboxyethyl)-AMP <=> AMP + Fumarate | cytosol | 4.3.2.2 | HMPREF1049_RS02385 or HMPREF1049_RS08905 or HMPREF1049_RS08900 | -
adenylosuccinate lyase | (S)-2-[5-Amino-1-(5-phospho-D-ribosyl)imidazole-4-carboxamido]succinate <=> 5-Amino-1-(5-Phospho-D-ribosyl)imidazole-4-carboxamide + Fumarate | cytosol | 4.3.2.2 | HMPREF1049_RS08905 or HMPREF1049_RS08900 or HMPREF1049_RS02385 | -
Phosphoribosylaminoimidazolecarboxamide Formyltransferase | 10-Formyltetrahydrofolate + 5-Amino-1-(5-Phospho-D-ribosyl)imidazole-4-carboxamide <=> 5-Formamido-1-(5-phospho-D-ribosyl)imidazole-4-carboxamide + 5,6,7,8-Tetrahydrofolate | cytosol | 2.1.2.3 | 1095747.3.1874_12.peg | -
IMP Cyclohydrolase | Water + IMP <=> 5-Formamido-1-(5-phospho-D-ribosyl)imidazole-4-carboxamide | cytosol | 2.1.2.3, 3.5.4.10 | 1095747.3.1874_12.peg | -
Glutamine Phosphoribosyldiphosphate Amidotransferase | L-glutamine + Water + 5-Phospho-alpha-D-ribose 1-diphosphate => L-glutamate + Diphosphate + 5-Phospho-beta-D-ribosylamine | cytosol | 2.4.2.14 | 1095747.3.1871.peg | -
phosphoribosylglycinamide synthetase | ATP + Glycine + 5-Phospho-beta-D-ribosylamine => ADP + N1-(5-Phospho-D-ribosyl)glycinamide + proton + hydrogenphosphate | cytosol | 6.3.4.13 | 1095747.3.1875.peg | -
phosphoribosylglycinamide formyltransferase, irreversible | 10-Formyltetrahydrofolate + N1-(5-Phospho-D-ribosyl)glycinamide => N2-Formyl-N1-(5-phospho-D-ribosyl)glycinamide + proton + 5,6,7,8-Tetrahydrofolate | cytosol | 2.1.2.2 | 1095747.3.1873_3.peg | -
Phosphoribosylformylglycinamidine Synthase | ATP + N2-Formyl-N1-(5-phospho-D-ribosyl)glycinamide + L-glutamine + Water => ADP + 2-(Formamido)-N1-(5-phospho-D-ribosyl)acetamidine + L-glutamate + proton + hydrogenphosphate | cytosol | 6.3.5.3 | 1095747.3.1868_5_6.peg or 1095747.3.1868_5_6.peg | -
phosphoribosylaminoimidazole synthase | ATP + 2-(Formamido)-N1-(5-phospho-D-ribosyl)acetamidine => ADP + 5-amino-1-(5-phospho-D-ribosyl)imidazole + 2 proton + hydrogenphosphate | cytosol | 6.3.3.1 | 1095747.3.1872_8.peg | -
Phosphoribosylaminoimidazole carboxylase | 5-amino-1-(5-phospho-D-ribosyl)imidazole + ATP + Bicarbonate => 5-amino-1-(5-phospho-D-ribosyl)imidazole-4-carboxylate + ADP + proton + hydrogenphosphate | cytosol | 4.1.1.21 | 1095747.3.1869_22.peg | -
phosphoribosylaminoimidazolesuccinocarboxamide synthase | 5-amino-1-(5-phospho-D-ribosyl)imidazole-4-carboxylate + L-aspartate + ATP => (S)-2-[5-Amino-1-(5-phospho-D-ribosyl)imidazole-4-carboxamido]succinate + ADP + proton + hydrogenphosphate | cytosol | 6.3.2.6 | 1095747.3.1870_10.peg | -